bit25955-sup-0003-suppdata-s3 (SifIngi/adipic_acid_cell_factory_design): Fructose and Mannose Metabolism
Organism: an organism or community that the file does not name
6 reactions and 6 genes.

1. fructose-1-phosphate kinase, EC 2.7.1.56
   ATP + D-Fructose 1-phosphate -> H+ + ADP + D-Fructose 1,6-bisphosphate  (cytoplasm)

2. mannose-1-phosphate guanylyltransferase, EC 2.7.7.13
   H+ + GTP + D-Mannose 1-phosphate -> Diphosphate + GDP-D-mannose  (cytoplasm)
   Genes: CTRG_03594

3. phosphomannomutase, EC 5.4.2.8
   D-Mannose 1-phosphate <-> D-Mannose 6-phosphate  (cytoplasm)
   Genes: CTRG_04654

4. mannose-6-phosphate isomerase, EC 5.3.1.8
   D-Mannose 6-phosphate <-> D-Fructose 6-phosphate  (cytoplasm)
   Genes: CTRG_01997

5. 6-phosphofructo-2-kinase, EC 2.7.1.105
   ATP + D-Fructose 6-phosphate -> H+ + ADP + D-Fructose 2,6-bisphosphate  (cytoplasm)
   Genes: CTRG_03252

6. Fructose-2,6-bisphosphate 2-phosphatase, EC 3.1.3.46
   H2O + D-Fructose 2,6-bisphosphate -> Phosphate + D-Fructose 6-phosphate  (cytoplasm)
   Genes: CTRG_03101 or CTRG_04637

Genes: CTRG_03101, CTRG_04637, CTRG_03594, CTRG_01997, CTRG_03252, CTRG_04654